Transport, mitochondrial in Homo sapiens (part 1 of 2)
Subsystem of 121114_Recon2betaRecon (opencobra/cobratoolbox), a genome-scale metabolic model of Homo sapiens. It holds 309 reactions and 46 genes.

reaction | equation | compartment | EC | gene rule | PMID
10FTHF5GLUtm: 5-glutamyl-10FTHF transport, mitochondrial | 10-formyltetrahydrofolate-[Glu](5) [mitochondrion] => 10-formyltetrahydrofolate-[Glu](5) [cytosol] | several | - | - | 11375437
10FTHF6GLUtm: 6-glutamyl-10FTHF transport, mitochondrial | 10-formyltetrahydrofolate-[Glu](6) [mitochondrion] => 10-formyltetrahydrofolate-[Glu](6) [cytosol] | several | - | - | 11375437
10FTHF7GLUtm: 7-glutamyl-10FTHF transport, mitochondrial | 10-formyltetrahydrofolate-[Glu](7) [mitochondrion] => 10-formyltetrahydrofolate-[Glu](7) [cytosol] | several | - | - | 11375437
10FTHFtm: 10-Formyltetrahydrofolate mitochondrial transport via diffusion | 10-Formyltetrahydrofolate [cytosol] <=> 10-formyltetrahydrofolate(2-) [mitochondrion] | several | - | - | 11375437
11DOCRTSLtm: 11-deoxycortisol intracellular transport | 11-deoxycortisol [cytosol] <=> 11-deoxycortisol [mitochondrion] | several | - | - | -
11DOCRTSTRNtm: 11-deoxycorticosterone intracellular transport | 11-deoxycorticosterone [cytosol] <=> 11-deoxycorticosterone [mitochondrion] | several | - | - | -
24_25DHVITD2tm: 24,25-Dihydroxyvitamin D2 transport from mitochondria | 24R,25-Dihyoxyvitamin D2 [mitochondrion] => 24R,25-Dihyoxyvitamin D2 [cytosol] | several | - | - | -
24_25DHVITD3tm: 24,25-Dihydroxyvitamin D3 transport from mitochondria | (24R)-24,25-dihydroxycalciol [mitochondrion] => (24R)-24,25-dihydroxycalciol [cytosol] | several | - | - | -
3AIBtm: 3-amino-isobutyrate transport, mitochondrial | (S)-3-aminoisobutyric acid [mitochondrion] => (S)-3-aminoisobutyric acid [cytosol] | several | - | (ABAT) or (ABAT) | -
3MOBt2im: 3-methyl-2-oxobutanoate mitochondrial transport via proton symport | H+ [cytosol] + 3-methyl-2-oxobutanoate [cytosol] => H+ [mitochondrion] + 3-methyl-2-oxobutanoate [mitochondrion] | several | - | - | 8428987
3MOPt2im: 3-Methyl-2-oxopentanoate mitochondrial transport via proton symport | H+ [cytosol] + 3-methyl-2-oxopentanoate [cytosol] => H+ [mitochondrion] + 3-methyl-2-oxopentanoate [mitochondrion] | several | - | - | 8428987
4ABUTtm: 4-aminobutanoate mitochondrial transport via diffusion | 4-Aminobutanoate [cytosol] <=> 4-Aminobutanoate [mitochondrion] | several | - | - | 10407778
4MOPt2im: 4-methyl-2-oxopentanoate mitochondrial transport  via proton symport | H+ [cytosol] + 4-methyl-2-oxopentanoate [cytosol] => H+ [mitochondrion] + 4-methyl-2-oxopentanoate [mitochondrion] | several | - | - | 8428987
4MPTNLtm: 4-methylpentanal transport (mitochondria) | 4-methylpentanal [cytosol] <=> 4-methylpentanal [mitochondrion] | several | - | - | 8428987
5THFtm: 5-glutamyl-THF transport,m mitochondrial | pentaglutamyl folate (THF) [mitochondrion] => pentaglutamyl folate (THF) [cytosol] | several | - | - | 11375437
6DHFtm: 6-glutamyl-DHF transport,m mitochondrial | hexaglutamyl folate (DHF) [mitochondrion] => hexaglutamyl folate (DHF) [cytosol] | several | - | - | 11375437
6THFtm: 6-glutamyl-THF transport,m mitochondrial | hexaglutamyl folate (THF) [mitochondrion] => hexaglutamyl folate (THF) [cytosol] | several | - | - | 11375437
7DHFtm: 7-glutamyl-DHF transport,m mitochondrial | heptaglutamyl folate (DHF) [mitochondrion] => heptaglutamyl folate (DHF) [cytosol] | several | - | - | 11375437
7THFtm: 7-glutamyl-THF transport,m mitochondrial | heptaglutamyl folate (THF) [mitochondrion] => heptaglutamyl folate (THF) [cytosol] | several | - | - | 11375437
AACTtm: Aminoacetone transport (mitochondrial) | ammonioacetone [mitochondrion] => ammonioacetone [cytosol] | several | - | - | -
ACACt2m: Acetoacetate mitochondrial transport via H+ symport | H+ [cytosol] + acetoacetate [cytosol] <=> H+ [mitochondrion] + acetoacetate [mitochondrion] | several | - | SLC16A1 | 28726, 627555
r1464: Active transport | pyruvate [mitochondrion] + acetoacetate [cytosol] <=> pyruvate [cytosol] + acetoacetate [mitochondrion] | several | 1.3.1.27 | - | -
PYRt2m: pyruvate mitochondrial transport via proton symport | H+ [cytosol] + pyruvate [cytosol] <=> H+ [mitochondrion] + pyruvate [mitochondrion] | several | - | SLC16A1 | 14598172, 6987111
ACALDtm: acetaldehyde mitochondrial diffusion | acetaldehyde [mitochondrion] <=> acetaldehyde [cytosol] | several | - | - | 9028626
ACETONEt2m: acetone mitochondrial transport via proton symport | H+ [cytosol] + Acetone [cytosol] <=> H+ [mitochondrion] + Acetone [mitochondrion] | several | - | SLC16A1 | -
r0927: Free diffusion | Acetone [mitochondrion] <=> Acetone [extracellular space] | several | - | - | 4358819
ACRNtm: O-acetylcarnintine transport into mitochondria via diffusion | O-acetylcarnitine [cytosol] => O-acetylcarnitine [mitochondrion] | several | - | SLC25A20 | 14598172, 977593
ACt2m: acetate mitochondrial transport via proton symport | H+ [cytosol] + acetate [cytosol] <=> H+ [mitochondrion] + acetate [mitochondrion] | several | - | - | 10198029, 15755952
ADNtm: adenosine facilated transport in mitochondria | Adenosine [cytosol] <=> adenosine [mitochondrion] | several | - | SLC29A1 | 10722669, 12838422, 14607828
ALDSTRNtm: aldosterone intracellular transport | aldosterone [cytosol] <=> aldosterone [mitochondrion] | several | - | - | -
AMETt2m: S-Adenosyl-L-methionine reversible transport, mitochondrial | S-Adenosyl-L-methionine [cytosol] + S-Adenosyl-L-homocysteine [mitochondrion] <=> S-Adenosyl-L-homocysteine [cytosol] + S-Adenosyl-L-methionine [mitochondrion] | several | - | (SLC25A26) or (SLC25A26) or (SLC25A26) | 14674884
AHCYStd: diffusion of S-Adenosyl-L-homocysteine | S-Adenosyl-L-homocysteine [mitochondrion] <=> S-Adenosyl-L-homocysteine [cytosol] | several | - | - | 8283303
AMETtd: diffusion of S-Adenosyl-L-methionine | S-Adenosyl-L-methionine [cytosol] <=> S-Adenosyl-L-methionine [mitochondrion] | several | - | - | -
ASNtm: L-asparagine transport, mitochondrial | L-asparagine [cytosol] => L-asparagine [mitochondrion] | several | - | - | -
ATPtm: ADP/ATP transporter, mitochondrial | ADP [cytosol] + ATP(4-) [mitochondrion] => ATP(4-) [cytosol] + ADP [mitochondrion] | several | 2.7.4.6 | (SLC25A4) or (SLC25A6) or (SLC25A5) | 14598172
PCFLOPm: phosphatidylcholine flippase | H2O [cytosol] + ATP(4-) [cytosol] + Phosphatidylcholine [mitochondrion] => ADP [cytosol] + H+ [cytosol] + phosphate [cytosol] + Phosphatidylcholine [cytosol] | several | 3.6.3.1 | ATP10A | 10856717, 11353404
PEFLIPm: phosphatidylethanolamine flippase | H2O [cytosol] + ATP(4-) [cytosol] + phosphatidylethanolamine [cytosol] => ADP [cytosol] + H+ [cytosol] + phosphate [cytosol] + phosphatidylethanolamine [mitochondrion] | several | 3.6.3.1 | (ATP8A1) or (ATP10A) | 10198212, 10856717, 11353404
PE_HStm: phosphatidylethanolamine scramblase | phosphatidylethanolamine [cytosol] <=> phosphatidylethanolamine [mitochondrion] | several | - | - | -
PSFLIPm: phosphatidylserine flippase | H2O [cytosol] + ATP(4-) [cytosol] + Phosphatidylserine (homo sapiens) [cytosol] => ADP [cytosol] + H+ [cytosol] + phosphate [cytosol] + Phosphatidylserine (homo sapiens) [mitochondrion] | several | - | (ATP8A1) or (ATP10A) | 10198212, 10856717, 11353404
BALAtmr: Beta-alanine reversible mitochondrial transport (diffusion) | beta-alanine [cytosol] <=> beta-alanine [mitochondrion] | several | - | - | 15304357
BHBtm: (R)-3-Hydroxybutanoate mitochondrial transport via H+ symport | H+ [cytosol] + (R)-3-hydroxybutyrate [cytosol] <=> H+ [mitochondrion] + (R)-3-hydroxybutyrate [mitochondrion] | several | - | - | 3427918
BTNt2m: Biotin reversible transport via proton symport, mitochondria | H+ [cytosol] + Biotin [cytosol] <=> H+ [mitochondrion] + biotinate [mitochondrion] | several | - | SLC16A1 | 12949353, 15121743, 16011464
BUTt2m: Butyrate mitochondrial transport via proton symport, reversible | H+ [cytosol] + butyrate [cytosol] <=> H+ [mitochondrion] + butyrate [mitochondrion] | several | - | SLC16A1 | -
CBL2tm: Cob(II)alamine transport, mitochondrial | Cob(II)alamin [cytosol] => Cob(II)alamin [mitochondrion] | several | - | MMAA | 12438653, 14633777, 6313022
CCA_D3tm: Calcitroic acid transport from mitochondria | Calcitroic acid (D3) [mitochondrion] => Calcitroic acid (D3) [cytosol] | several | - | - | -
CDPDAGtm: intracellular transport | CDP-diacylglycerol(2-) [cytosol] <=> CDP-diacylglycerol(2-) [mitochondrion] | several | - | - | -
CHLtm: choline transport via diffusion (cytosol to mitochondria) | Choline [cytosol] <=> choline [mitochondrion] | several | - | - | 10984
CHSTEROLt1: cholesterol intracellular transport | cholesterol [lysosome] <=> cholesterol [mitochondrion] | several | - | STARD3 | 12070139, 12370263, 12770731
CHSTEROLt2: cholesterol intracellular transport | cholesterol [endoplasmic reticulum] <=> cholesterol [mitochondrion] | several | - | - | 12370263, 12770731
CHSTEROLt3: cholesterol intracellular transport | cholesterol [cytosol] <=> cholesterol [mitochondrion] | several | - | - | 12370263, 12770731
CO2tm: CO2 transport (diffusion), mitochondrial | CO2 [cytosol] <=> CO2 [mitochondrion] | several | - | - | 3081508
COAtm: CoA transporter | CoA [cytosol] <=> CoA [mitochondrion] | several | - | SLC25A16 | 14598172
CRTSLtm: cortisol intracellular transport | cortisol [cytosol] <=> cortisol [mitochondrion] | several | - | - | -
CRTSTRNtm: corticosterone intracellular transport | corticosterone [cytosol] <=> corticosterone [mitochondrion] | several | - | - | -
CYANtm: Cyanide transport via diffusion (mitochondrial) | hydrogen cyanide [cytosol] <=> hydrogen cyanide [mitochondrion] | several | - | - | -
CYTDtm: cytidine facilated transport in mitochondria | Cytidine [cytosol] <=> cytidine [mitochondrion] | several | - | SLC29A1 | 10722669, 12838422, 14607828
DECDPtm: lipid, flip-flop intracellular transport | all trans Decaprenyl diphosphate [cytosol] <=> all trans Decaprenyl diphosphate [mitochondrion] | several | - | - | 12840657
DGSNtm: deoyguanosine transport in mitochondria | Deoxyguanosine [cytosol] <=> Deoxyguanosine [mitochondrion] | several | - | - | 3696164
DHFtm: dihydrofolate reversible mitochondrial transport | 7,8-Dihydrofolate [cytosol] <=> dihydrofolate(2-) [mitochondrion] | several | - | - | 11375437
D_LACtm: D-lactate transport, mitochondrial | H+ [cytosol] + (R)-lactate [cytosol] <=> H+ [mitochondrion] + (R)-lactate [mitochondrion] | several | - | SLC16A1 | -
DMGtm: dimethylglycine transport via diffusion (cytosol to mitochondria) | N,N-dimethylglycine [cytosol] <=> N,N-dimethylglycine [mitochondrion] | several | - | - | -
DNDPt1m: dATP transport via ADP antiport | ADP [mitochondrion] + dATP [cytosol] => ADP [cytosol] + dATP [mitochondrion] | several | - | SLC25A19 | 11226231
DNDPt2m: dATP transport via ATP antiport | ATP(4-) [mitochondrion] + dATP [cytosol] => ATP(4-) [cytosol] + dATP [mitochondrion] | several | - | SLC25A19 | 11226231
DNDPt42m: dUTP transport via ADP antiport | ADP [mitochondrion] + dUTP [cytosol] => ADP [cytosol] + dUTP [mitochondrion] | several | - | SLC25A19 | 11226231
DNDPt43m: dUTP transport via ATP antiport | ATP(4-) [mitochondrion] + dUTP [cytosol] => ATP(4-) [cytosol] + dUTP [mitochondrion] | several | - | SLC25A19 | 11226231
DNDPt44m: dTTP transport via ATP antiport | ATP(4-) [mitochondrion] + dTTP [cytosol] => ATP(4-) [cytosol] + dTTP [mitochondrion] | several | - | SLC25A19 | 11226231
DNDPt45m: dTTP transport via ADP antiport | ADP [mitochondrion] + dTTP [cytosol] => ADP [cytosol] + dTTP [mitochondrion] | several | - | SLC25A19 | 11226231
DNDPt55m: dCTP transport via ADP antiport | ADP [mitochondrion] + dCTP [cytosol] => ADP [cytosol] + dCTP [mitochondrion] | several | - | SLC25A19 | 11226231
DNDPt56m: dCTP transport via ATP antiport | ATP(4-) [mitochondrion] + dCTP [cytosol] => ATP(4-) [cytosol] + dCTP [mitochondrion] | several | - | SLC25A19 | 11226231
DNDPt57m: dGTP transport via ATP antiport | ATP(4-) [mitochondrion] + dGTP [cytosol] => ATP(4-) [cytosol] + dGTP [mitochondrion] | several | - | SLC25A19 | 11226231
DNDPt58m: dGTP transport via ADP antiport | ADP [mitochondrion] + dGTP [cytosol] => ADP [cytosol] + dGTP [mitochondrion] | several | - | SLC25A19 | 11226231
FALDtm: formaldehyde transport via diffusion (mitochondrial) | formaldehyde [mitochondrion] <=> formaldehyde [cytosol] | several | - | - | -
FE2tm: iron (II) transport | H+ [cytosol] + Fe2+ [cytosol] => H+ [mitochondrion] + Fe2+ [mitochondrion] | several | - | - | 10383398, 12755454
FORt2m: formate mitochondrial transport | formate [mitochondrion] <=> Formate [cytosol] | several | - | - | -
FUMSO3tm: Fumarate:sulfite antiport, mitochondrial | hydrogensulfite [mitochondrion] + Fumarate [cytosol] <=> Sulfite [cytosol] + Fumarate [mitochondrion] | several | - | SLC25A10 | 14598172, 4441366
FUMSO4tm: Fumarate:sulfate antiport, mitochondrial | Fumarate [cytosol] + sulfate [mitochondrion] <=> Fumarate [mitochondrion] + sulfate [cytosol] | several | - | SLC25A10 | 14598172, 4441366
FUMtm: fumarate transport, mitochondrial | phosphate [mitochondrion] + Fumarate [cytosol] <=> phosphate [cytosol] + Fumarate [mitochondrion] | several | - | SLC25A10 | 14598172, 3587497
FUMTSULtm: Fumarate:thiosulfate antiport, mitochondrial | Fumarate [cytosol] + thiosulfate(2-) [mitochondrion] <=> Fumarate [mitochondrion] + thiosulfate(2-) [cytosol] | several | - | SLC25A10 | 14598172, 4441366
r0821: Mitochondrial Carrier (MC) TCDB:2.A.29.2.2 | Fumarate [cytosol] + Succinate [mitochondrion] <=> Succinate [cytosol] + Fumarate [mitochondrion] | several | - | FASN | 10585886, 14598172, 17173541, 18406340, 4424886, 4441366, 5099217, 8329439
r0822: Mitochondrial Carrier (MC) TCDB:2.A.29.2.2 | Fumarate [cytosol] + (S)-malate(2-) [mitochondrion] <=> (S)-malate(2-) [cytosol] + Fumarate [mitochondrion] | several | - | FASN | 10585886, 14598172, 17173541, 18406340, 4424886, 4441366, 5099217, 8329439
AKGMALtm: alpha-ketoglutarate/malate transporter | 2-Oxoglutarate [mitochondrion] + (S)-malate(2-) [cytosol] <=> 2-Oxoglutarate [cytosol] + (S)-malate(2-) [mitochondrion] | several | - | SLC25A11 | 14598172
r0819: Mitochondrial Carrier (MC) TCDB:2.A.29.2.2 | 2-Oxoglutarate [cytosol] + Succinate [mitochondrion] <=> 2-Oxoglutarate [mitochondrion] + Succinate [cytosol] | several | - | FASN | 10585886, 14598172, 17173541, 18406340, 4424886, 4441366, 5099217, 8329439
r2373: Mitochondrial Carrier (MC) TCDB:2.A.29.7.2 | 2-Oxoglutarate [cytosol] + Citrate [mitochondrion] <=> 2-Oxoglutarate [mitochondrion] + Citrate [cytosol] | several | - | - | 14598172, 16919238, 17173541, 18406340, 8132483
r2377: Mitochondrial Carrier (MC) TCDB:2.A.29.7.2 | 2-Oxoglutarate [cytosol] + cis-aconitate(3-) [mitochondrion] <=> 2-Oxoglutarate [mitochondrion] + cis-aconitate(3-) [cytosol] | several | - | - | 14598172, 16919238, 17173541, 18406340, 8132483
r2371: Mitochondrial Carrier (MC) TCDB:2.A.29.7.2 | Citrate [mitochondrion] + cis-aconitate(3-) [cytosol] <=> Citrate [cytosol] + cis-aconitate(3-) [mitochondrion] | several | - | - | 14598172
r2372: Mitochondrial Carrier (MC) TCDB:2.A.29.7.2 | Isocitrate [mitochondrion] + cis-aconitate(3-) [cytosol] <=> Isocitrate [cytosol] + cis-aconitate(3-) [mitochondrion] | several | - | - | 14598172
r2378: Mitochondrial Carrier (MC) TCDB:2.A.29.7.2 | Succinate [cytosol] + cis-aconitate(3-) [mitochondrion] <=> Succinate [mitochondrion] + cis-aconitate(3-) [cytosol] | several | - | - | 14598172, 16919238, 17173541, 18406340, 8132483
r2379: Mitochondrial Carrier (MC) TCDB:2.A.29.7.2 | (S)-malate(2-) [cytosol] + cis-aconitate(3-) [mitochondrion] <=> (S)-malate(2-) [mitochondrion] + cis-aconitate(3-) [cytosol] | several | - | - | 14598172, 16919238, 17173541, 18406340, 8132483
r2380: Mitochondrial Carrier (MC) TCDB:2.A.29.7.2 | oxalate(2-) [cytosol] + cis-aconitate(3-) [mitochondrion] <=> cis-aconitate(3-) [cytosol] + oxalate(2-) [mitochondrion] | several | - | - | 14598172, 16919238, 17173541, 18406340, 8132483
r2389: Mitochondrial Carrier (MC) TCDB:2.A.29.7.2 | H+ [cytosol] + 2-Oxoglutarate [mitochondrion] + cis-aconitate(3-) [cytosol] => H+ [mitochondrion] + 2-Oxoglutarate [cytosol] + cis-aconitate(3-) [mitochondrion] | several | - | (ABCD1) or (U52111.1) | 14598172
r2394: Mitochondrial Carrier (MC) TCDB:2.A.29.7.2 | Phosphoenolpyruvate [cytosol] + cis-aconitate(3-) [mitochondrion] <=> Phosphoenolpyruvate [mitochondrion] + cis-aconitate(3-) [cytosol] | several | - | - | 14598172
r2390: Mitochondrial Carrier (MC) TCDB:2.A.29.7.2 | H+ [cytosol] + Succinate [mitochondrion] + cis-aconitate(3-) [cytosol] => H+ [mitochondrion] + Succinate [cytosol] + cis-aconitate(3-) [mitochondrion] | several | - | - | 14598172
SUCCt2m: succinate transport, mitochondrial | phosphate [mitochondrion] + Succinate [cytosol] <=> phosphate [cytosol] + Succinate [mitochondrion] | several | - | SLC25A10 | 14598172
r0829: Mitochondrial Carrier (MC) TCDB:2.A.29.2.2 | Succinate [cytosol] + sulfate [mitochondrion] <=> sulfate [cytosol] + Succinate [mitochondrion] | several | - | UROD | 10585886, 14598172, 4424886, 4441366, 5099217, 8329439
MALSO4tm: Malate:sulfate antiport, mitochondrial | (S)-malate(2-) [cytosol] + sulfate [mitochondrion] <=> (S)-malate(2-) [mitochondrion] + sulfate [cytosol] | several | - | SLC25A10 | 14598172, 4441366
CITtam: citrate transport, mitochondrial | Citrate [cytosol] + (S)-malate(2-) [mitochondrion] <=> Citrate [mitochondrion] + (S)-malate(2-) [cytosol] | several | - | SLC25A1 | 14598172
CITtbm: citrate transport, mitochondrial | Citrate [cytosol] + Phosphoenolpyruvate [mitochondrion] <=> Phosphoenolpyruvate [cytosol] + Citrate [mitochondrion] | several | - | SLC25A1 | 14598172
r0915: Mitochondrial Carrier (MC) TCDB:2.A.29.7.2 | Citrate [cytosol] + Succinate [mitochondrion] <=> Citrate [mitochondrion] + Succinate [cytosol] | several | - | - | 14598172, 16919238, 17173541, 18406340, 8132483
r0917: Mitochondrial Carrier (MC) TCDB:2.A.29.7.2 | Citrate [cytosol] + Isocitrate [mitochondrion] <=> Isocitrate [cytosol] + Citrate [mitochondrion] | several | - | - | 14598172
r2374: Mitochondrial Carrier (MC) TCDB:2.A.29.7.2 | Citrate [mitochondrion] + oxalate(2-) [cytosol] <=> Citrate [cytosol] + oxalate(2-) [mitochondrion] | several | - | - | 14598172, 16919238, 17173541, 18406340, 8132483
r2381: Mitochondrial Carrier (MC) TCDB:2.A.29.7.2 | H+ [cytosol] + 2-Oxoglutarate [mitochondrion] + Citrate [cytosol] => H+ [mitochondrion] + 2-Oxoglutarate [cytosol] + Citrate [mitochondrion] | several | - | - | 14598172
r2419: Mitochondrial Carrier (MC) TCDB:2.A.29.2.7 | 2-Oxoglutarate [cytosol] + phosphate [mitochondrion] <=> phosphate [cytosol] + 2-Oxoglutarate [mitochondrion] | several | - | - | 10585886, 14598172, 4424886, 4441366, 5099217, 8329439
r2385: Mitochondrial Carrier (MC) TCDB:2.A.29.7.2 | H+ [cytosol] + 2-Oxoglutarate [mitochondrion] + Isocitrate [cytosol] => H+ [mitochondrion] + 2-Oxoglutarate [cytosol] + Isocitrate [mitochondrion] | several | - | (ABCD1) or (U52111.1) | 14598172
r2520: Mitochondrial Carrier (MC) TCDB:2.A.29.2.1 | 2-Oxoglutarate [mitochondrion] + Reduced glutathione [cytosol] <=> 2-Oxoglutarate [cytosol] + glutathionate(1-) [mitochondrion] | several | - | - | 15845418
r0885: Mitochondrial Carrier (MC) TCDB:2.A.29.2.7 | phosphate [mitochondrion] + Reduced glutathione [cytosol] <=> phosphate [cytosol] + glutathionate(1-) [mitochondrion] | several | - | (AA526438.1) or (H17063.1) or (MECR) or (PECR) | 15845418, 16600197, 9639574
r0913: Mitochondrial Carrier (MC) TCDB:2.A.29.7.2 | Isocitrate [mitochondrion] + (S)-malate(2-) [cytosol] <=> Isocitrate [cytosol] + (S)-malate(2-) [mitochondrion] | several | - | - | 14598172, 16919238, 17173541, 18406340, 8132483
r2375: Mitochondrial Carrier (MC) TCDB:2.A.29.7.2 | Isocitrate [mitochondrion] + Succinate [cytosol] <=> Isocitrate [cytosol] + Succinate [mitochondrion] | several | - | - | 14598172, 16919238, 17173541, 18406340, 8132483
r2376: Mitochondrial Carrier (MC) TCDB:2.A.29.7.2 | Isocitrate [mitochondrion] + oxalate(2-) [cytosol] <=> Isocitrate [cytosol] + oxalate(2-) [mitochondrion] | several | - | - | 14598172, 16919238, 17173541, 18406340, 8132483
r2386: Mitochondrial Carrier (MC) TCDB:2.A.29.7.2 | H+ [cytosol] + Isocitrate [cytosol] + Succinate [mitochondrion] => H+ [mitochondrion] + Isocitrate [mitochondrion] + Succinate [cytosol] | several | - | (ABCD1) or (U52111.1) | 14598172
r2393: Mitochondrial Carrier (MC) TCDB:2.A.29.7.2 | Phosphoenolpyruvate [cytosol] + Isocitrate [mitochondrion] <=> Isocitrate [cytosol] + Phosphoenolpyruvate [mitochondrion] | several | - | - | 14598172
r2387: Mitochondrial Carrier (MC) TCDB:2.A.29.7.2 | H+ [cytosol] + Isocitrate [cytosol] + (S)-malate(2-) [mitochondrion] => H+ [mitochondrion] + Isocitrate [mitochondrion] + (S)-malate(2-) [cytosol] | several | - | (ABCD1) or (U52111.1) | 14598172
MALSO3tm: Malate:sulfite antiport, mitochondrial | hydrogensulfite [mitochondrion] + (S)-malate(2-) [cytosol] <=> Sulfite [cytosol] + (S)-malate(2-) [mitochondrion] | several | - | SLC25A10 | 14598172, 4441366
MALtm: malate transport, mitochondrial | phosphate [mitochondrion] + (S)-malate(2-) [cytosol] <=> phosphate [cytosol] + (S)-malate(2-) [mitochondrion] | several | - | SLC25A10 | 14598172
MALTSULtm: Malate:thiosulfate antiport, mitochondrial | (S)-malate(2-) [cytosol] + thiosulfate(2-) [mitochondrion] <=> (S)-malate(2-) [mitochondrion] + thiosulfate(2-) [cytosol] | several | - | SLC25A10 | 14598172, 4441366
r2391: Mitochondrial Carrier (MC) TCDB:2.A.29.7.2 | H+ [cytosol] + (S)-malate(2-) [mitochondrion] + cis-aconitate(3-) [cytosol] => H+ [mitochondrion] + (S)-malate(2-) [cytosol] + cis-aconitate(3-) [mitochondrion] | several | - | - | 14598172
r0830: Mitochondrial Carrier (MC) TCDB:2.A.29.2.2 | hydrogensulfite [mitochondrion] + Succinate [cytosol] <=> Sulfite [cytosol] + Succinate [mitochondrion] | several | - | GCH1 | 10585886, 14598172, 4424886, 4441366, 5099217, 8329439
r0836: Mitochondrial Carrier (MC) TCDB:2.A.29.2.2 | hydrogensulfite [mitochondrion] + Malonate [cytosol] <=> Sulfite [cytosol] + Malonate [mitochondrion] | several | - | GCH1 | 10585886, 14598172, 4424886, 4441366, 5099217, 8329439
r0834: Mitochondrial Carrier (MC) TCDB:2.A.29.2.2 | phosphate [mitochondrion] + Malonate [cytosol] <=> phosphate [cytosol] + Malonate [mitochondrion] | several | - | GCH1 | 10585886, 14598172, 4424886, 4441366, 5099217, 8329439
r0835: Mitochondrial Carrier (MC) TCDB:2.A.29.2.2 | sulfate [mitochondrion] + Malonate [cytosol] <=> sulfate [cytosol] + Malonate [mitochondrion] | several | - | GCH1 | 10585886, 14598172, 4424886, 4441366, 5099217, 8329439
r2382: Mitochondrial Carrier (MC) TCDB:2.A.29.7.2 | H+ [cytosol] + Citrate [cytosol] + Succinate [mitochondrion] => H+ [mitochondrion] + Citrate [mitochondrion] + Succinate [cytosol] | several | - | (ABCD1) or (U52111.1) | 14598172
r2388: Mitochondrial Carrier (MC) TCDB:2.A.29.7.2 | H+ [cytosol] + Isocitrate [cytosol] + oxalate(2-) [mitochondrion] => H+ [mitochondrion] + Isocitrate [mitochondrion] + oxalate(2-) [cytosol] | several | - | (ABCD1) or (U52111.1) | 14598172
r2420: Mitochondrial Carrier (MC) TCDB:2.A.29.2.7 | phosphate [mitochondrion] + oxalate(2-) [cytosol] <=> phosphate [cytosol] + oxalate(2-) [mitochondrion] | several | - | - | 10585886, 14598172, 4424886, 4441366, 5099217, 8329439
r2384: Mitochondrial Carrier (MC) TCDB:2.A.29.7.2 | H+ [cytosol] + Citrate [cytosol] + oxalate(2-) [mitochondrion] => H+ [mitochondrion] + Citrate [mitochondrion] + oxalate(2-) [cytosol] | several | - | (ABCD1) or (U52111.1) | 14598172
r2392: Mitochondrial Carrier (MC) TCDB:2.A.29.7.2 | H+ [cytosol] + cis-aconitate(3-) [cytosol] + oxalate(2-) [mitochondrion] => H+ [mitochondrion] + oxalate(2-) [cytosol] + cis-aconitate(3-) [mitochondrion] | several | - | - | 14598172
GLNtm: L-glutamine transport via electroneutral transporter | L-glutamine [cytosol] => L-glutamine [mitochondrion] | several | - | - | -
GLXtm: glyoxylate transport, mitochondrial | glyoxylate [cytosol] <=> glyoxylate [mitochondrion] | several | - | - | 15240345
GLYBtm: Glycine betaine transport via diffusion (mitochondria to cytosol) | glycine betaine [mitochondrion] <=> glycine betaine [cytosol] | several | - | - | 8443213
GLYCtm: glycerol transport | Glycerol [cytosol] <=> Glycerol [mitochondrion] | several | - | - | -
GLYtm: glycine passive transport to mitochondria | Glycine [cytosol] <=> Glycine [mitochondrion] | several | - | - | 7388024
GSNtm: guanosine facilated transport in mitochondria | Guanosine [cytosol] <=> guanosine [mitochondrion] | several | - | SLC29A1 | 10722669, 12838422, 14607828
H2O2tm: hydrogen peroxide mitochondrial transport | Hydrogen peroxide [cytosol] <=> Hydrogen peroxide [mitochondrion] | several | - | - | 2989289
H2Otm: H2O transport, mitochondrial | H2O [cytosol] <=> H2O [mitochondrion] | several | - | AQP8 | 15749715
HMGCOAtm: Hydroxymethylglutaryl-CoA reversible mitochondrial transport | Hydroxymethylglutaryl-CoA [cytosol] <=> Hydroxymethylglutaryl-CoA [mitochondrion] | several | - | - | 14713247
Htm: Uncoupling protein | H+ [cytosol] => H+ [mitochondrion] | several | - | (SLC25A14) or (UCP3) or (UCP3) or (UCP2) or (SLC25A14) or (UCP1) or (SLC25A27) | 14598172
ILEt5m: Isoleucine mitochondrial transport | L-isoleucine [cytosol] <=> L-isoleucine [mitochondrion] | several | - | - | 11004451
INStm: inosine facilated transport in mitochondria | Inosine [cytosol] <=> inosine [mitochondrion] | several | - | SLC29A1 | 10722669, 12838422, 14607828
LEUt5m: leucine mitochondrial transport | L-leucine [cytosol] <=> L-leucine [mitochondrion] | several | - | - | 11004451
L_LACtcm: L-lactate transport via diffusion (cytosol to mitochondria) | (S)-lactate [cytosol] => (S)-lactate [mitochondrion] | several | - | AQP9 | 12096044, 16126913, 9733774
L_LACtm: L-lactate transport, mitochondrial | H+ [cytosol] + (S)-lactate [cytosol] <=> H+ [mitochondrion] + (S)-lactate [mitochondrion] | several | - | SLC16A1 | -
NACASPtm: N-acetyl-L-aspartate transport (mitochondria to cytosol) | N-acetyl-L-aspartate(2-) [mitochondrion] => N-acetyl-L-aspartate(2-) [cytosol] | several | - | - | 11279290
O2Stm: superoxide anion transport via diffusion (mitochondria) | superoxide [cytosol] <=> Superoxide anion [mitochondrion] | several | - | - | 12939409
O2tm: O2 transport (diffusion) | O2 [cytosol] <=> O2 [mitochondrion] | several | - | - | 2551143
OCCOAtm: Octanoyl-CoA transport, diffusion | Octanoyl-CoA (n-C8:0CoA) [cytosol] => Octanoyl-CoA (n-C8:0CoA) [mitochondrion] | several | - | - | -
PHEMEtm: Heme transport to cytosol | Protoheme [mitochondrion] <=> Protoheme [cytosol] | several | - | - | -
PIt2m: phosphate transporter, mitochondrial | H+ [cytosol] + phosphate [cytosol] <=> H+ [mitochondrion] + phosphate [mitochondrion] | several | - | (SLC25A3) or (SLC25A3) or (SLC25A3) or (SLC25A3) | 14598172
PPAtm: Propionate transport, diffusion | propionate [cytosol] => propionate [mitochondrion] | several | - | - | 8135845
PRGNLONEtm: pregnenolone intracellular transport | pregnenolone [cytosol] <=> pregnenolone [mitochondrion] | several | - | - | -
PROtm: L-proline transport, mitochondrial | L-proline [cytosol] <=> L-proline [mitochondrion] | several | - | - | -
r0911: Facilitated diffusion | L-glutamate(1-) [mitochondrion] + L-proline [cytosol] <=> L-glutamate(1-) [cytosol] + L-proline [mitochondrion] | several | - | - | 11004451, 8898903
ASPGLUm: aspartate-glutamate mitochondrial shuttle | H+ [cytosol] + L-glutamate(1-) [cytosol] + L-aspartate(1-) [mitochondrion] <=> H+ [mitochondrion] + L-glutamate(1-) [mitochondrion] + L-aspartate(1-) [cytosol] | several | - | (SLC25A12) or (SLC25A13) | 14598172
3SALAASPm: cysteinesulfinate-aspartate mitochondrial shuttle | 3-sulfino-L-alanine (1-) [mitochondrion] + L-aspartate(1-) [cytosol] <=> 3-Sulfino-L-alanine [cytosol] + L-aspartate(1-) [mitochondrion] | several | - | (SLC25A13) or (SLC25A12) | 14598172, 486467
GLUt2m: L-glutamate reversible transport via proton symport, mitochondrial | H+ [cytosol] + L-glutamate(1-) [cytosol] <=> H+ [mitochondrion] + L-glutamate(1-) [mitochondrion] | several | - | (SLC25A18) or (SLC25A12) or (SLC25A22) or (SLC25A13) | 14598172